gimme_output (diCenzo-GC/Tn-Core): Vitamin B6 metabolism
Organism: an organism or community that the file does not name
8 reactions and 8 genes.
The model file names no subsystems; reactions are grouped by the subsystem or pathway that their identifiers have in BiGG, VMH, KEGG or MetaCyc, so a group may be only a fragment of its pathway.

- H2O + NAD + D-Erythrose4-phosphate => 2 H+ + NADH + 4-Phosphoerythronate in the cytosol. D-erythrose 4-phosphate:NAD+ oxidoreductase (EC 1.2.1.72), encoded by smc03979. PROTEIN_ASSOCIATION:gap;KEGG_RID:R01825;PROTEIN_CLASS:1.2.1.72
- NAD + 4-Phosphoerythronate => H+ + NADH + 2-Oxo-3-hydroxy-4-phosphobutanoate in the cytosol. 4-phospho-D-erythronate:NAD+ 2-oxidoreductase (EC 1.1.1.290), encoded by sma2137. PROTEIN_ASSOCIATION:Sma2137 Closed in the default model.
- 2-Oxoglutarate + 4-(Phosphonooxy)-threonine <=> L-Glutamate + 2-Oxo-3-hydroxy-4-phosphobutanoate in the cytosol. O-Phospho-4-hydroxy-L-threonine:2-oxoglutarate aminotransferase (EC 2.6.1.52), encoded by smc00640. PROTEIN_ASSOCIATION:serC;KEGG_RID:R05085;PROTEIN_CLASS:2.6.1.52
- NAD + 4-(Phosphonooxy)-threonine <=> H+ + NADH + 2-Amino-3-oxo-4-phosphonooxybutyrate in the cytosol. NAD-dependent threonine 4-phosphate dehydrogenase (EC 1.1.1.262), encoded by smb20772 or smb20146 or smc00580. PROTEIN_ASSOCIATION:(pdxA or pdxA2 or pdxA);KEGG_RID:R05681;PROTEIN_CLASS:1.1.1.262
- H+ + 2-Amino-3-oxo-4-phosphonooxybutyrate => CO2 + 3-Amino-2-oxopropyl phosphate in the cytosol. rxn05116, spontaneous (no gene). PROTEIN_ASSOCIATION:Spontaneous;KEGG_RID:R07406
- 1-deoxy-D-xylulose5-phosphate + 3-Amino-2-oxopropyl phosphate => 2 H+ + 2 H2O + Phosphate + Pyridoxine phosphate in the cytosol. pyridoxine 5'-phosphate synthase (EC 2.6.99.2), encoded by smc01407. PROTEIN_ASSOCIATION:pdxJ;KEGG_RID:R05838;PROTEIN_CLASS:2.6.99.2
- O2 + Pyridoxine phosphate => Pyridoxal phosphate + H2O2 in the cytosol. Pyridoxine 5-phosphate:oxygen oxidoreductase (deaminating) (EC 1.4.3.5), encoded by smc00069. PROTEIN_ASSOCIATION:pdxH;KEGG_RID:R00278;PROTEIN_CLASS:1.4.3.5
- Glyceraldehyde3-phosphate + L-Glutamine + D-Ribulose5-phosphate => 2 H+ + 3 H2O + Phosphate + Pyridoxal phosphate + L-Glutamate in the cytosol. rxn05144, encoded by smc01407. PROTEIN_ASSOCIATION:PdxJ

Genes: smc03979, smc00069, smc00640, smc01407, smb20772, smb20146, smc00580, sma2137